Arnold2014_WT_Cntl_Loopless_tpt1 (HAHerrmann/FluxSamplingCol0Fum2): sulfur assimilation
Organism: Arabidopsis thaliana
4 reactions and 11 genes.

reaction | equation | compartment | EC | gene rule | PMID
ATPSL_h: ATP sulfurylase | Sulfate + ATP -> Adenosine 5-phosphosulfate + Diphosphate, Pyrophosphate | chloroplast | 2.7.7.4 | 4*(APS1 or APS2 or APS3 or APS4) | -
APSR_h: APS reductase | Adenosine 5-phosphosulfate + 2 Glutathione -> Sulfite + Adenosine 5-phosphate + Glutathione disulfide + H+, proton | chloroplast | 1.8.4.9 | APR1 or APR2 or APR3 | -
GSSGR_h: GSSG reductase | H+, proton + Glutathione disulfide + NADPH -> 2 Glutathione + NADP+ | chloroplast | 1.8.1.7 | 2*(GR) | -
SO3R_h: SO3 reductase | Sulfite + 7 H+, proton + 3 Reduced ferredoxin -> 3 H2O, water + Hydrogen sulfide + 3 Oxidized ferredoxin | chloroplast | 1.8.7.1 | SIR | -